EMBL GEMs Lactobacillus kefiranofaciens ZW3: Exchange and demand reactions
Organism: Lactobacillus kefiranofaciens ZW3
137 reactions.

Boundary reactions, extracellular space, both ways: D-Glucose; H2O; 2',3'-Cyclic AMP; 2',3'-Cyclic CMP; 2',3'-Cyclic GMP; 2',3'-Cyclic UMP; 2-Dehydro-D-gluconate; H+; 2 Hydroxymethyl phenol; 2-Phosphoglycolate; 3,4-Dihydroxybenzoate; L-Leucine; 4-Aminobenzoate; L-Alanine; Chloride; L-alanine-D-glutamate-meso-2,6-diaminoheptanedioate-D-alanine; L-Arabinose; L Arabinitol; Acetaldehyde; Acetate; Choline; N-Acetylmuramate; Phosphate; Riboflavin; Adenosine; Ammonium; 2-Oxoglutarate; L-Malate; D-Alanyl-D-alanine; D-Alanine; L-Glutamine; Glycine; L-Serine; L-Arginine; Allantoin; Cys-Gly; Maltose; N-Acetyl-D-glucosamine(anhydrous)N-Acetylmuramic acid; D Arabinose; Fe3+; Arbutin; L-Lysine; Ornithine; L-Aspartate; L-Phenylalanine; Potassium; L-Proline; Beta-Alanine; Cellobiose; Methanol; Alpha Methyl D glucoside; Beta Methylglucoside; Butyrate (n-C4:0); Benzyl alcohol; Benzoate; Calcium; Choline sulfate; Citrate; Magnesium; Mn2+; Co2+; Zinc; Succinate; Cold adapted KDO(2)-lipid (A); Oxalate; CO2; Cu2+; O2; L-Cystathionine; L-Glutamate; Cytidine; Deoxycytidine; Dihydroxyacetone; Deoxyribose; D-Serine; Ethanolamine; Fe2+; Enterochelin; Fe-enterobactin; Folate; D-Fructose; Sn-Glycero-3-phosphoethanolamine; Galactitol; D Gluconate; Glycerol 3-phosphate; D-Glyceraldehyde; Glycolate; Glycerol; Guanosine; Guanine; Hydrogen sulfide; L-Histidine; 4-Hydroxyphenylacetate; Hydroquinone; Hypoxanthine; Indole 3 acetaldehyde; L-Isoleucine; Indole; Lactose; L-Lactate; Maltoheptaose; D-Mannose 1-phosphate; D-Mannose 6-phosphate; Two linked disacharide pentapeptide murein units (uncrosslinked, middle of chain); Two disacharide linked murein units, pentapeptide crosslinked tetrapeptide (A2pm->D-ala) (middle of chain); Two disacharide linked murein units, pentapeptide corsslinked tripeptide (A2pm->A2pm) (middle of chain); Three linked disacharide pentapeptide murein units (uncrosslinked, middle of chain); Three disacharide linked murein units (pentapeptide crosslinked tetrapeptide (A2pm->D-ala) tetrapeptide corsslinked tetrapeptide (A2pm->D-ala)) (middle of chain); Melibiose; L-Methionine; Undecaprenyl-diphospho-N-acetylmuramoyl-(N-acetylglucosamine)-L-ala-D-glu-meso-2,6-diaminopimeloyl-D-ala-D-ala; Undecaprenyl diphosphate; Nitrite; UMP; Uridine; Phthiocerol dimycocerosate A (Mtb); (R)-Pantothenate; Putrescine; Pyruvate; Urate; L-Tyrosine; L-Valine; Raffinose; Ribitol; Urea; Salmochelin-S4-Fe-III; Salmochelin-S4; Salicin; Sulfur; Sucrose; Uracil; Xanthine; Xanthosine.
Boundary reactions, cytosol, leaves the system: 4-Hydroxy-benzyl alcohol; 5'-deoxyribose; 4-hydroxy-5-methyl-3(2H)-furanone; Lipoate (protein bound).